Pyruvate metabolism in an organism or community that the file does not name
Subsystem of bin45.mdl (vicru93/Community-scale-metabolic-modelling-in-AD), a genome-scale metabolic model of an organism or community that the file does not name. It holds 5 reactions and 13 genes.
The model file names no subsystems; reactions are grouped by the subsystem or pathway that their identifiers have in BiGG, VMH, KEGG or MetaCyc, so a group may be only a fragment of its pathway.

1. (S)-Malate:NADP+ oxidoreductase(oxaloacetate-decarboxylating), EC 1.1.1.40
   NADP + L-Malate -> NADPH + CO2 + Pyruvate  (cytosol)
   Genes: bin45_IDBA_re-assembly_contigs.fa_assembly.RAST.CDS.158 and bin45_IDBA_re-assembly_contigs.fa_assembly.RAST.CDS.158_mRNA

2. ATP:pyruvate,phosphate phosphotransferase, EC 2.7.9.1
   ATP + Phosphate + Pyruvate -> PPi + AMP + Phosphoenolpyruvate + 2 H+  (cytosol)
   Genes: bin45_IDBA_re-assembly_contigs.fa_assembly.RAST.CDS.1290_mRNA and bin45_IDBA_re-assembly_contigs.fa_assembly.RAST.CDS.1078 and bin45_IDBA_re-assembly_contigs.fa_assembly.RAST.CDS.1290 and bin45_IDBA_re-assembly_contigs.fa_assembly.RAST.CDS.1078_mRNA

3. phosphate:oxaloacetate carboxy-lyase (adding phosphate;phosphoenolpyruvate-forming), EC 4.1.1.31
   H2O + CO2 + Phosphoenolpyruvate -> Phosphate + Oxaloacetate + H+  (cytosol)

4. oxaloacetate carboxy-lyase (pyruvate-forming), EC 4.1.1.112, 1.1.1.38, 4.1.1.3, 1.1.1.40
   Oxaloacetate + H+ -> CO2 + Pyruvate  (cytosol)
   Genes: bin45_IDBA_re-assembly_contigs.fa_assembly.RAST.CDS.125_mRNA and bin45_IDBA_re-assembly_contigs.fa_assembly.RAST.CDS.1655_mRNA and bin45_IDBA_re-assembly_contigs.fa_assembly.RAST.CDS.1067 and bin45_IDBA_re-assembly_contigs.fa_assembly.RAST.CDS.1655 and bin45_IDBA_re-assembly_contigs.fa_assembly.RAST.CDS.125

5. Acetyl-CoA:formate C-acetyltransferase, EC 2.3.1.54
   CoA + Pyruvate -> Acetyl-CoA + Formate  (cytosol)
   Genes: bin45_IDBA_re-assembly_contigs.fa_assembly.RAST.CDS.501 and bin45_IDBA_re-assembly_contigs.fa_assembly.RAST.CDS.501_mRNA